One subsystem of GCF_002221705.2 (pascalaldo/bigg_models_data), a genome-scale metabolic model of an organism or community that the file does not name: 3 reactions and 2 genes.
The model file names no subsystems; reactions are grouped by the subsystem or pathway that their identifiers have in BiGG, VMH, KEGG or MetaCyc, so a group may be only a fragment of its pathway.

1. Adenylate kinase (d form)
   DAMP + DATP <-> 2 DADP  (cytosol)
   Genes: CLOINNGCF_002221705_12040

2. ADPglucose diphosphatase, EC 3.6.1.13, 3.6.1.21, 3.6.1.9
   ADPglucose + H2O -> AMP + D-Glucose 1-phosphate + 2 H+  (cytosol)

3. Nucleoside-diphosphate kinase (ATP dIDP), EC 2.7.4.6
   ATP + DIDP; 2'-deoxyinosine-5'-diphosphate(3-) <-> ADP + DITP(4-)  (cytosol)
   Genes: CLOINNGCF_002221705_20785

Subsystem: Nucleotides